Citric acid cycle in Staphylococcus aureus subsp aureus 21333
Subsystem of AGORA2 Staphylococcus aureus subsp aureus 21333, a genome-scale metabolic model of Staphylococcus aureus subsp aureus 21333, version 2.01. It holds 21 reactions and 20 genes.

1. aconitase (half-reaction A, Citrate hydro-lyase) (ACONTa), EC 4.2.1.3
   Citrate <-> cis-Aconitate + H2O  (cytosol)
   Genes: unknown gene and SA21333_RS04370

2. aconitase (half-reaction B, Isocitrate hydro-lyase) (ACONTb), EC 4.2.1.3
   cis-Aconitate + H2O <-> Isocitrate  (cytosol)
   Genes: SA21333_RS04370 and unknown gene

3. isocitrate dehydrogenase NAD irreversible (ICDHxi)
   Isocitrate + NAD+ -> 2-Oxoglutarate + CO2 + NADH  (cytosol)

4. 2-oxoglutarate synthase (rev) (OOR2r), EC 1.2.7.3
   CO2 + Reduced ferredoxin + Succinyl-CoA <-> 2-Oxoglutarate + CoA + Oxidized ferredoxin + H+  (cytosol)
   Genes: 904767.3.103_14.peg

5. 2-oxoglutarate dehydrogenase (r0163c), EC 1.2.4.2
   2-Oxoglutarate + H+ + Thiamine diphosphate -> 3-Carboxy-1-hydroxypropyl-ThPP + CO2  (cytosol)
   Genes: 904767.3.700_12.peg or 904767.3.701_11.peg

6. 3-Carboxy-1-hydroxypropyl-ThPP:lipoamide (3CARLPDH), EC 1.2.4.2
   3-Carboxy-1-hydroxypropyl-ThPP + lipoamide <-> S-Succinyldihydrolipoamide + Thiamine diphosphate  (cytosol)
   Genes: 904767.3.700_12.peg or 904767.3.701_11.peg

7. Isocitrate Dehydrogenase (NADP) (ICDHy), EC 1.1.1.42
   Isocitrate + NADP+ -> 2-Oxoglutarate + CO2 + NADPH  (cytosol)
   Genes: 904767.3.241_7.peg

8. Oxaloacetate synthase, reversible (OAASr), EC 2.3.3.1, 2.3.3.3, 4.1.3.7
   Citrate + CoA + H+ <-> Acetyl-CoA + H2O + Oxaloacetate  (cytosol)
   Genes: 904767.3.242.peg

9. Malate Dehydrogenase (MDH), EC 1.1.1.299, 1.1.1.37
   L-malate + NAD+ <-> H+ + NADH + Oxaloacetate  (cytosol)
   Genes: 904767.3.1723_38.peg

10. phosphoenolpyruvate carboxykinase (PPCK), EC 4.1.1.49
   ATP + Oxaloacetate -> ADP + CO2 + Phosphoenolpyruvate  (cytosol)
   Genes: 904767.3.331_20.peg

11. succinate dehyrdogenase (SUCD4), EC 1.3.99.1
   FADH2 + Ubiquinone-8 <-> FAD + Ubiquinol-8  (cytosol)
   Genes: (SA21333_RS16225 and SA21333_RS16230) or SA21333_RS16235

12. fumarate reductase (FRD7), EC 1.3.99.1
   Fumarate + Ubiquinol-8 -> Ubiquinone-8 + Succinate  (cytosol)

13. succinate dehydrogenase (SUCD1), EC 1.3.5.2
   FAD + Succinate <-> FADH2 + Fumarate  (cytosol)
   Genes: SA21333_RS16235 and SA21333_RS16225 and SA21333_RS16230

14. Fumarase (FUM), EC 4.2.1.2
   Fumarate + H2O <-> L-malate  (cytosol)
   Genes: 904767.3.1603_36.peg

15. (S)-Malate:FAD oxidoreductase, irreversible (MALFADOi)
   FAD + L-malate -> FADH2 + Oxaloacetate  (cytosol)
   Genes: SA21333_RS12755 or SA21333_RS09045

16. Malate dehydrogenase (ubiquinone 8 as acceptor) (MDH2), EC 1.1.5.4
   L-malate + Ubiquinone-8 -> Oxaloacetate + Ubiquinol-8  (cytosol)
   Genes: 904767.3.992_40.peg

17. Malate dehydrogenase (menaquinone 8 as acceptor) (MDH3), EC 1.1.5.4
   L-malate + Menaquinone 8 -> Menaquinol 8 + Oxaloacetate  (cytosol)
   Genes: 904767.3.992_40.peg

18. succinate dehydrogenase (irreversible) (SUCDi), EC 1.3.5.2
   Ubiquinone-8 + Succinate -> Fumarate + Ubiquinol-8  (cytosol)
   Genes: 904767.3.2414_28.peg or 904767.3.2415_27.peg or 904767.3.2416_32.peg

19. succinate dehydrogenase (irreversible) (menaquinone8) (SUCDimq)
   Menaquinone 8 + Succinate -> Fumarate + Menaquinol 8  (cytosol)
   Genes: 904767.3.2414_28.peg or 904767.3.2415_27.peg or 904767.3.2416_32.peg

20. succinyl-CoA synthetase (ADP-forming) (SUCOAS), EC 6.2.1.5
   ATP + CoA + Succinate <-> ADP + phosphate + Succinyl-CoA  (cytosol)
   Genes: 904767.3.147_20.peg or 904767.3.148_21.peg

21. succinyl-CoA:enzyme N6-(dihydrolipoyl)lysine S-succinyltransferase, irreversible (r0556ci)
   dihydrolipoamide + Succinyl-CoA -> S-Succinyldihydrolipoamide + CoA  (cytosol)
   Genes: 904767.3.700_12.peg or 904767.3.701_11.peg